# Metabolic pathways - Syngnathus scovelli (Gulf pipefish) (part 11 of 13)
KEGG pathway sscv01100
Organism: Syngnathus scovelli (Gulf pipefish) (Eukaryotes > Animals > Fishes > other Teleostei)
Derived from the reference map by orthology, which does not show that the pathway is active here.

## Further reactions
  Calcidiol <=> Secalciferol. Calcidiol + 2 Reduced adrenal ferredoxin + 2 H+ + Oxygen <=> Secalciferol + 2 Oxidized adrenal ferredoxin + H2O (R09516, EC 1.14.15.16). Catalysed by vitamin D3 24-hydroxylase: cyp24a1 (125977385).
  Calcitriol <=> Calcitetrol. Calcitriol + 2 Reduced adrenal ferredoxin + 2 H+ + Oxygen <=> Calcitetrol + 2 Oxidized adrenal ferredoxin + H2O (R09515, EC 1.14.15.16). Catalysed by vitamin D3 24-hydroxylase: cyp24a1.
  1-Acylglycerol <=> 1-Acyl-sn-glycerol 3-phosphate. ATP + 1-Acylglycerol <=> ADP + 1-Acyl-sn-glycerol 3-phosphate (R02757, EC 2.7.1.94). Catalysed by acylglycerol kinase: agk (125971201).
  1-Acylglycerol <=> 1,2-Diacyl-sn-glycerol. Acyl-CoA + 1-Acylglycerol <=> CoA + 1,2-Diacyl-sn-glycerol (R03755, EC 2.3.1.22). Catalysed by 2-acylglycerol O-acyltransferase 2: mogat2 (125982708), mogat3a (125992635).
  1-Acylglycerol <=> 1,2-Diacyl-sn-glycerol. 2,3-Dehydroacyl-CoA + 1-Acylglycerol <=> CoA + 1,2-Diacyl-sn-glycerol (R03756, EC 2.3.1.22). Catalysed by 2-acylglycerol O-acyltransferase 2: mogat2, mogat3a.
  Lactosylceramide <=> Globotriaosylceramide. H2O + Globotriaosylceramide <=> D-Galactose + Lactosylceramide (R05961, EC 3.2.1.22). Catalysed by alpha-galactosidase: gla.
  Globotriaosylceramide <=> Globoside. H2O + Globoside <=> N-Acetyl-D-galactosamine + Globotriaosylceramide (R05963, EC 3.2.1.52). Catalysed by hexosaminidase: hexb.
  Galactosylgloboside <=> Monosialylgalactosylgloboside. CMP-N-acetylneuraminate + Galactosylgloboside <=> CMP + Monosialylgalactosylgloboside (R05967, EC 2.4.3.2). Catalysed by beta-galactoside alpha-2,3-sialyltransferase (sialyltransferase 4A): 125986794; beta-galactoside alpha-2,3-sialyltransferase (sialyltransferase 4B): st3gal2.
  Monosialylgalactosylgloboside <=> V3(NeuAc)2-Gb5Cer. Monosialylgalactosylgloboside + CMP-N-acetylneuraminate <=> V3(NeuAc)2-Gb5Cer + CMP (R13175, EC 2.4.3.8). Catalysed by alpha-N-acetylneuraminate alpha-2,8-sialyltransferase (sialyltransferase 8A): st8sia1.
  GM3 <=> GM2. UDP-N-acetyl-D-galactosamine + GM3 <=> UDP + GM2 (R05939, EC 2.4.1.92). Catalysed by (N-Acetylneuraminyl)-galactosylglucosylceramide N-acetylgalactosaminyltransferase: b4galnt1b (125976677), b4galnt1a (125988023).
  GM2 <=> GM1. UDP-D-galactose + GM2 <=> UDP + GM1 (R05941, EC 2.4.1.62). Catalysed by ganglioside galactosyltransferase: b3galt4 (125988456).
  GM1 <=> GD1a. CMP-N-acetylneuraminate + GM1 <=> CMP + GD1a (R05942, EC 2.4.3.2). Catalysed by beta-galactoside alpha-2,3-sialyltransferase (sialyltransferase 4A): 125986794; beta-galactoside alpha-2,3-sialyltransferase (sialyltransferase 4B): st3gal2.
  GD1a <=> GT1a. CMP-N-acetylneuraminate + GD1a <=> CMP + GT1a (R05943, EC 2.4.3.-). Catalysed by alpha-N-acetyl-neuraminate alpha-2,8-sialyltransferase (sialyltransferase 8E): st8sia5.
  GM2 <=> GM1. GM1 + H2O <=> GM2 + D-Galactose (R06010, EC 3.2.1.23). Catalysed by beta-galactosidase: glb1.
  GM3 <=> GM2. GM2 + H2O <=> GM3 + N-Acetyl-D-galactosamine (R06004, EC 3.2.1.52). Catalysed by hexosaminidase: hexb.
  GD3 <=> GD2. UDP-N-acetyl-D-galactosamine + GD3 <=> UDP + GD2 (R05946, EC 2.4.1.92). Catalysed by (N-Acetylneuraminyl)-galactosylglucosylceramide N-acetylgalactosaminyltransferase: b4galnt1b, b4galnt1a.
  GD2 <=> GD1b. UDP-D-galactose + GD2 <=> UDP + GD1b (R05948, EC 2.4.1.62). Catalysed by ganglioside galactosyltransferase: b3galt4.
  GD1b <=> GT1b. CMP-N-acetylneuraminate + GD1b <=> CMP + GT1b (R05949, EC 2.4.3.2). Catalysed by beta-galactoside alpha-2,3-sialyltransferase (sialyltransferase 4A): 125986794; beta-galactoside alpha-2,3-sialyltransferase (sialyltransferase 4B): st3gal2.
  GT1b <=> GQ1b. CMP-N-acetylneuraminate + GT1b <=> CMP + GQ1b (R05950, EC 2.4.99.-). Catalysed by alpha-N-acetyl-neuraminate alpha-2,8-sialyltransferase (sialyltransferase 8E): st8sia5.
  GT3 <=> GT2. UDP-N-acetyl-D-galactosamine + GT3 <=> UDP + GT2 (R05952, EC 2.4.1.92). Catalysed by (N-Acetylneuraminyl)-galactosylglucosylceramide N-acetylgalactosaminyltransferase: b4galnt1b, b4galnt1a.
  GT2 <=> GT1c. UDP-D-galactose + GT2 <=> UDP + GT1c (R05953, EC 2.4.1.62). Catalysed by ganglioside galactosyltransferase: b3galt4.
  Choline phosphate <=> Choline. Choline phosphate + H2O <=> Choline + Orthophosphate (R06871, EC 3.1.3.75). Catalysed by phosphoethanolamine/phosphocholine phosphatase: phospho1 (125983707), 125990984.
  Phosphatidylethanolamine <=> Phosphatidate. Phosphatidylethanolamine + H2O <=> Ethanolamine + Phosphatidate (R02051, EC 3.1.4.4). Catalysed by phospholipase D1/2: pld1a, pld2, 125986310; phospholipase D3/4: pld3, 125981431, pld7.
  Phosphatidylethanolamine <=> Phosphatidylserine. Phosphatidylethanolamine + L-Serine <=> Phosphatidylserine + Ethanolamine (R07376, EC 2.7.8.29). Catalysed by phosphatidylserine synthase 2: ptdss2 (125970377).
  CDP-diacylglycerol <=> Phosphatidylglycerophosphate. CDP-diacylglycerol + sn-Glycerol 3-phosphate <=> CMP + Phosphatidylglycerophosphate (R01801, EC 2.7.8.5). Catalysed by CDP-diacylglycerol---glycerol-3-phosphate 3-phosphatidyltransferase: 125991533.
  CDP-diacylglycerol + Phosphatidylglycerol <=> Cardiolipin. Phosphatidylglycerol + CDP-diacylglycerol <=> Cardiolipin + CMP (R02030, EC 2.7.8.41). Catalysed by cardiolipin synthase (CMP-forming): crls1 (125978124).
  D-Glucose 6-phosphate <=> D-Glucose. ATP + D-Glucose <=> ADP + D-Glucose 6-phosphate (R00299, EC 2.7.1.1, 2.7.1.2). Catalysed by hexokinase: 125966946, 125969150, 125982330, hk2; glucokinase: gck.
  D-Glucose 6-phosphate <=> D-Glucose. D-Glucose 6-phosphate + H2O <=> D-Glucose + Orthophosphate (R00303, EC 3.1.3.9). Catalysed by glucose-6-phosphatase: g6pc3, g6pc1a.2, g6pc1a.1.
  D-Glucose 6-phosphate <=> D-Fructose 6-phosphate (R00771, EC 5.3.1.9). Catalysed by glucose-6-phosphate isomerase: gpib, 125970114.
  D-Glucose 6-phosphate <=> 1D-myo-Inositol 3-phosphate (R07324, EC 5.5.1.4). Catalysed by myo-inositol-1-phosphate synthase: 125981012.
  D-Ornithine <=> 5-Amino-2-oxopentanoic acid. D-Ornithine + H2O + Oxygen <=> 5-Amino-2-oxopentanoic acid + Ammonia + Hydrogen peroxide (R02457, EC 1.4.3.3). Catalysed by D-amino-acid oxidase: 125993710.
  Lactosylceramide <=> Glucosylceramide. Lactosylceramide + H2O <=> Glucosylceramide + D-Galactose (R03355, EC 3.2.1.23). Catalysed by beta-galactosidase: glb1.
  Lactosylceramide <=> GA2. UDP-N-acetyl-D-galactosamine + Lactosylceramide <=> UDP + GA2 (R05938, EC 2.4.1.92). Catalysed by (N-Acetylneuraminyl)-galactosylglucosylceramide N-acetylgalactosaminyltransferase: b4galnt1b, b4galnt1a.
  GA2 <=> Asialo-GM1. UDP-D-galactose + GA2 <=> UDP + Asialo-GM1 (R05956, EC 2.4.1.62). Catalysed by ganglioside galactosyltransferase: b3galt4.
  Asialo-GM1 <=> GM1b. CMP-N-acetylneuraminate + Asialo-GM1 <=> CMP + GM1b (R05957, EC 2.4.3.2). Catalysed by beta-galactoside alpha-2,3-sialyltransferase (sialyltransferase 4A): 125986794; beta-galactoside alpha-2,3-sialyltransferase (sialyltransferase 4B): st3gal2.
  GM1b <=> GD1c. CMP-N-acetylneuraminate + GM1b <=> CMP + GD1c (R05958). Catalysed by alpha-N-acetyl-neuraminate alpha-2,8-sialyltransferase (sialyltransferase 8E): st8sia5.
  Lactosylceramide <=> Lactosylceramide sulfate. 3'-Phosphoadenylyl sulfate + Lactosylceramide <=> Adenosine 3',5'-bisphosphate + Lactosylceramide sulfate (R12960, EC 2.8.2.11). Catalysed by galactosylceramide sulfotransferase: gal3st1b, gal3st1a.
  Lactosylceramide sulfate <=> Gangliotriaosylceramide-II3 sulfate. UDP-N-acetyl-D-galactosamine + Lactosylceramide sulfate <=> UDP + Gangliotriaosylceramide-II3 sulfate (R12962, EC 2.4.1.92). Catalysed by (N-Acetylneuraminyl)-galactosylglucosylceramide N-acetylgalactosaminyltransferase: b4galnt1b, b4galnt1a.
  Lactosylceramide sulfate <=> Gangliotriaosylceramide-II3 sulfate. Gangliotriaosylceramide-II3 sulfate + H2O <=> Lactosylceramide sulfate + N-Acetyl-D-galactosamine (R12963, EC 3.2.1.52). Catalysed by hexosaminidase: hexb.
  Lactosylceramide <=> Lactosylceramide sulfate. Lactosylceramide sulfate + H2O <=> Lactosylceramide + Sulfate (R12961, EC 3.1.6.8). Catalysed by arylsulfatase A: arsa.
  Glutathione <=> Cys-Gly. Glutathione + H2O <=> Cys-Gly + L-Glutamate (R00494, EC 3.4.19.13). Catalysed by gamma-glutamyltranspeptidase / glutathione hydrolase: 125989232; gamma-glutamyltranspeptidase / glutathione hydrolase / leukotriene-C4 hydrolase: 125980068, 125980069, ggt5a (125994281), ggt1a (125994282).
  Cys-Gly <=> Glycine + L-Cysteine. Cys-Gly + H2O <=> L-Cysteine + Glycine (R00899, EC 3.4.11.1, 3.4.11.2). Catalysed by leucyl aminopeptidase: zgc:152830 (125993506); aminopeptidase N: 125966673, 125970476, 125970827, anpeplb (125971130); cytosol aminopeptidase: lap3 (125968382).
  Glutathione <=> (5-L-Glutamyl)-L-amino acid. Glutathione + L-Amino acid <=> Cys-Gly + (5-L-Glutamyl)-L-amino acid (R01262, EC 2.3.2.2). Catalysed by gamma-glutamyltranspeptidase / glutathione hydrolase: 125989232; gamma-glutamyltranspeptidase / glutathione hydrolase / leukotriene-C4 hydrolase: 125980068, 125980069, ggt5a, ggt1a.
  (5-L-Glutamyl)-L-amino acid <=> 5-Oxoproline. (5-L-Glutamyl)-L-amino acid <=> 5-Oxoproline + L-Amino acid (R03749, EC 4.3.2.9). Catalysed by gamma-glutamylcyclotransferase: ggctb, 125986921.
  Glutathione <=> R-S-Glutathione. RX + Glutathione <=> Halide + R-S-Glutathione (R03522, EC 2.5.1.18). Catalysed by glutathione S-transferase: 125979019, 125979035, 125979436, mgst3b (125980510), mgst3a (125984965), 125987284, 125987290, gstm.1 (125988332), 125992431, gstt1a (125994183); glutathione S-transferase kappa 1: gstk1 (125975799); glutathione transferase: lancl1 (125987683).
  R-S-Glutathione <=> R-S-Cysteinylglycine. R-S-Glutathione + H2O <=> R-S-Cysteinylglycine + L-Glutamate (R03916, EC 2.3.2.2). Catalysed by gamma-glutamyltranspeptidase / glutathione hydrolase: 125989232; gamma-glutamyltranspeptidase / glutathione hydrolase / leukotriene-C4 hydrolase: 125980068, 125980069, ggt5a, ggt1a.
  R-S-Cysteinylglycine <=> S-Substituted L-cysteine. R-S-Cysteinylglycine + H2O <=> S-Substituted L-cysteine + Glycine (R04951, EC 3.4.11.1, 3.4.11.2). Catalysed by leucyl aminopeptidase: zgc:152830; aminopeptidase N: 125966673, 125970476, 125970827, anpeplb; cytosol aminopeptidase: lap3.
  S-Substituted L-cysteine <=> S-Substituted N-acetyl-L-cysteine. Acetyl-CoA + S-Substituted L-cysteine <=> CoA + S-Substituted N-acetyl-L-cysteine (R04950, EC 2.3.1.80). Catalysed by N-acetyltransferase 8: nat8 (125981287), 125989035.
  Glutathione disulfide <=> Glutathione. 2 Glutathione + NADP+ <=> Glutathione disulfide + NADPH + H+ (R00115, EC 1.8.1.7). Catalysed by glutathione reductase (NADPH): gsr (125978746).
  Glutathione <=> 5-Oxoproline + Cys-Gly. Glutathione <=> Cys-Gly + 5-Oxoproline (R11861, EC 4.3.2.7). Catalysed by glutathione-specific gamma-glutamylcyclotransferase: 125980417, chac1 (125990379), chac2 (125991273).
  Glutathione disulfide <=> Glutathione. Hydrogen peroxide + 2 Glutathione <=> Glutathione disulfide + 2 H2O (R00274, EC 1.11.1.9). Catalysed by glutathione peroxidase: gpx7 (125974809), gpx1b (125976689), gpx2 (125980426), gpx3 (125984596), gpx9 (125991176), gpx8 (125993832).
  Glutathione disulfide <=> Glutathione. Insulin + 2 Glutathione <=> Reduced insulin + Glutathione disulfide (R02824, EC 1.8.4.2). Catalysed by protein-disulfide reductase (glutathione): txndc12 (125984967).
  Glutathione disulfide <=> Glutathione. Lipid hydroperoxide + 2 Glutathione <=> Lipid + Glutathione disulfide + 2 H2O (R03167, EC 1.11.1.12). Catalysed by phospholipid-hydroperoxide glutathione peroxidase: gpx4a (125972914), 125985250.
  Glutathione disulfide <=> Glutathione. Protein dithiol + Glutathione disulfide <=> Protein disulfide + 2 Glutathione (R03915, EC 1.8.4.2). Catalysed by protein-disulfide reductase (glutathione): txndc12.
  Glutathione disulfide <=> Glutathione. 2 Glutathione + ROOH <=> Glutathione disulfide + H2O + ROH (R12578, EC 1.11.1.27). Catalysed by peroxiredoxin 6: prdx6.
  Lc4Cer <=> 3'-isoLM1. CMP-N-acetylneuraminate + Lc4Cer <=> CMP + 3'-isoLM1 (R06153, EC 2.4.3.6). Catalysed by N-acetyllactosaminide alpha-2,3-sialyltransferase (sialyltransferase 6): st3gal3b (125984889); beta-galactoside alpha-2,3-sialyltransferase (sialyltransferase 4C): st3gal4 (125972002).
  Paragloboside <=> nLc5Cer. UDP-N-acetyl-D-glucosamine + Paragloboside <=> UDP + nLc5Cer (R05975, EC 2.4.1.149). Catalysed by N-acetyllactosaminide beta-1,3-N-acetylglucosaminyltransferase: b3gnt2a (125968922), b3gnt2b (125978258), si:dkey-175m17.6 (125979526), si:dkey-160o24.3 (125990770); beta-1,3-N-acetylglucosaminyltransferase 3: 125966005.
  nLc5Cer <=> nLc6Cer. UDP-D-galactose + nLc5Cer <=> UDP + nLc6Cer (R06033, EC 2.4.1.-). Catalysed by beta-1,4-galactosyltransferase 1: b4galt1l; beta-1,4-galactosyltransferase 3: si:dkey-199f5.8, 125978120, b4galt3; beta-1,4-galactosyltransferase 4: b4galt4.
  IV2Fuc-nLc4Cer <=> III3,IV2Fuc-nLc4Cer. GDP-L-fucose + IV2Fuc-nLc4Cer <=> GDP + III3,IV2Fuc-nLc4Cer (R06095, EC 2.4.1.152, 2.4.1.-). Catalysed by 4-galactosyl-N-acetylglucosaminide 3-alpha-L-fucosyltransferase: fut9a (125981053); galactoside alpha-1,3-fucosyltransferase 4: 125972647.
  Paragloboside <=> III3Fuc-nLc4Cer. GDP-L-fucose + Paragloboside <=> GDP + III3Fuc-nLc4Cer (R06025, EC 2.4.1.152, 2.4.1.-). Catalysed by 4-galactosyl-N-acetylglucosaminide 3-alpha-L-fucosyltransferase: fut9a; galactoside alpha-1,3-fucosyltransferase 4: 125972647.
  Dolichyl diphosphate <=> Dolichyl phosphate. Dolichyl diphosphate + H2O <=> Dolichyl phosphate + Orthophosphate (R01004, EC 3.6.1.43). Catalysed by dolichyldiphosphatase: dolpp1 (125979777).
  Peptide <=> L-Proline. Peptide + H2O <=> L-Proline + Peptide (R00135, EC 3.4.11.5). Catalysed by cytosol aminopeptidase: lap3.
  Pyridoxal <=> Pyridoxal phosphate. Pyridoxal phosphate + H2O <=> Pyridoxal + Orthophosphate (R00173, EC 3.1.3.74). Catalysed by pyridoxal phosphatase: 125994695, 125994696; pyridoxal phosphate phosphatase PHOSPHO2: phospho2.
  P1,P3-Bis(5'-adenosyl) triphosphate <=> ADP. P1,P3-Bis(5'-adenosyl) triphosphate + H2O <=> ADP + AMP (R00187, EC 3.6.1.29). Catalysed by bis(5'-adenosyl)-triphosphatase: 125977460; ectonucleotide pyrophosphatase/phosphodiesterase family member 4: enpp4 (125988653).
  4-Hydroxy-2-oxoglutarate <=> Glyoxylate. 4-Hydroxy-2-oxoglutarate <=> Pyruvate + Glyoxylate (R00470, EC 4.1.3.16). Catalysed by 4-hydroxy-2-oxoglutarate aldolase: hoga1.
  L-Asparagine <=> L-Aspartate. L-Asparagine + H2O <=> L-Aspartate + Ammonia (R00485, EC 3.5.1.1). Catalysed by L-asparaginase / beta-aspartyl-peptidase: asrgl1 (125978469).
  L-Asparagine <=> L-Aspartate. ATP + L-Aspartate + L-Glutamine + H2O <=> AMP + Diphosphate + L-Asparagine + L-Glutamate (R00578, EC 6.3.5.4). Catalysed by asparagine synthase (glutamine-hydrolysing): asns (125986652).
  ITP <=> IDP. ITP + H2O <=> IDP + Orthophosphate (R00719, EC 3.6.1.5). Catalysed by apyrase: pomgnt2, entpd1.
  IDP <=> IMP. IDP + H2O <=> IMP + Orthophosphate (R00961, EC 3.6.1.5, 3.6.1.6, 3.6.1.64). Catalysed by apyrase: pomgnt2, entpd1; ectonucleoside triphosphate diphosphohydrolase 5/6: entpd5a; soluble calcium-activated nucleotidase 1: cant1b, cant1a; ectonucleoside triphosphate diphosphohydrolase 4: entpd4; U8 snoRNA-decapping enzyme: zgc:103759 (125988174).
  ITP <=> IMP. ITP + H2O <=> IMP + Diphosphate (R00720, EC 3.6.1.66). Catalysed by XTP/dITP diphosphohydrolase: itpa.
  ITP <=> IDP. ATP + IDP <=> ADP + ITP (R00722, EC 2.7.4.6). Catalysed by nucleoside-diphosphate kinase: nme7, nme4, 125983286, nme3, nme6, 125991027; adenylate/nucleoside-diphosphate kinase: ak9.
  Ethanol <=> Acetaldehyde. Ethanol + NADP+ <=> Acetaldehyde + NADPH + H+ (R00746, EC 1.1.1.2). Catalysed by alcohol dehydrogenase (NADP+): 125972568, akr1a1a.
  Ethanol <=> Acetaldehyde. Ethanol + NAD+ <=> Acetaldehyde + NADH + H+ (R00754, EC 1.1.1.1). Catalysed by S-(hydroxymethyl)glutathione dehydrogenase / alcohol dehydrogenase: 125980495, 125987150.
  D-Sorbitol <=> D-Fructose. D-Sorbitol + NAD+ <=> D-Fructose + NADH + H+ (R00875, EC 1.1.1.14). Catalysed by L-iditol 2-dehydrogenase: sord.
  P1,P4-Bis(5'-uridyl) tetraphosphate <=> UTP. P1,P4-Bis(5'-uridyl) tetraphosphate + H2O <=> UTP + UMP (R00969, EC 3.6.1.17). Catalysed by bis(5'-nucleosidyl)-tetraphosphatase: nudt2.
  Dolichyl phosphate D-mannose <=> GDP-mannose + Dolichyl phosphate. GDP-mannose + Dolichyl phosphate <=> GDP + Dolichyl phosphate D-mannose (R01009, EC 2.4.1.83). Catalysed by dolichol-phosphate mannosyltransferase: dpm1 (125988820); dolichol phosphate-mannose biosynthesis regulatory protein: dpm2; dolichol-phosphate mannosyltransferase subunit 3: dpm3 (125987301).
  D-Ribose <=> D-Ribose 5-phosphate. ATP + D-Ribose <=> ADP + D-Ribose 5-phosphate (R01051, EC 2.7.1.15). Catalysed by ribokinase: rbks (125981424).
  ADP-ribose <=> D-Ribose 5-phosphate. ADP-ribose + H2O <=> AMP + D-Ribose 5-phosphate (R01054, EC 3.6.1.13, 3.6.1.53). Catalysed by manganese-dependent ADP-ribose/CDP-alcohol diphosphatase: adprm (125991608); ADP-ribose diphosphatase / 8-oxo-dGDP phosphatase / ADP-D-ribose pyrophosphorylase: nudt5 (125992231); ADP-ribose diphosphatase: nudt9 (125983681).
  Histamine <=> L-Histidine. L-Histidine <=> Histamine + CO2 (R01167, EC 4.1.1.22). Catalysed by histidine decarboxylase: 125966980, hdc (125967121).
  P1,P4-Bis(5'-guanosyl) tetraphosphate <=> GTP. P1,P4-Bis(5'-guanosyl) tetraphosphate + H2O <=> GTP + GMP (R01232, EC 3.6.1.17). Catalysed by bis(5'-nucleosidyl)-tetraphosphatase: nudt2.
  2-Oxosuccinamate <=> Oxaloacetate. 2-Oxosuccinamate + H2O <=> Oxaloacetate + Ammonia (R00348, EC 3.5.1.3). Catalysed by omega-amidase: nit2.
  Acyl-[acyl-carrier protein] <=> trans-2,3-Dehydroacyl-[acyl-carrier protein]. Acyl-[acyl-carrier protein] + NADP+ <=> trans-2,3-Dehydroacyl-[acyl-carrier protein] + NADPH + H+ (R01404, EC 1.3.1.-). Catalysed by fatty acid synthase, animal type: fasn; mitochondrial enoyl-[acyl-carrier protein] reductase / trans-2-enoyl-CoA reductase: mecr.
  D-Xylose <=> D-Xylonolactone. D-Xylose + NADP+ <=> D-Xylonolactone + NADPH + H+ (R01430, EC 1.1.1.179). Catalysed by dihydrodiol dehydrogenase / D-xylose 1-dehydrogenase (NADP): 125967411, 125967412, 125967413, 125967414.
  D-Xylose <=> Xylitol. Xylitol + NADP+ <=> D-Xylose + NADPH + H+ (R01431, EC 1.1.1.21). Catalysed by aldehyde reductase: akr1b1.2.
  D-Xylose <=> D-Xylulose (R01432, EC 5.3.1.5). Catalysed by xylose isomerase: 125975228.
  Cob(I)alamin <=> Cobamide coenzyme. ATP + Cob(I)alamin <=> Triphosphate + Cobamide coenzyme (R01492, EC 2.5.1.17). Catalysed by cob(I)alamin adenosyltransferase: mmab.
  Deoxycytidine <=> dCMP. dCMP + H2O <=> Deoxycytidine + Orthophosphate (R01664, EC 3.1.3.5, 3.1.3.89). Catalysed by 5'-nucleotidase: nt5c2b, 125970313, nt5c2l1, 125980908, nt5c1aa, 125990336, 125991690, 125991691; 5'-deoxynucleotidase: hddc2; 5'-nucleotidase: nt5e.
  Deoxycytidine <=> dCMP. ATP + Deoxycytidine <=> ADP + dCMP (R01666, EC 2.7.1.74). Catalysed by deoxycitidine/deoxyadenosine/deoxyguanosine kinase: dck.
  Pyridoxal <=> Pyridoxamine. Pyridoxamine + H2O + Oxygen <=> Pyridoxal + Ammonia + Hydrogen peroxide (R01710, EC 1.4.3.5). Catalysed by pyridoxamine 5'-phosphate oxidase: pnpo.
  Pyridoxal <=> Pyridoxine. Pyridoxine + Oxygen <=> Pyridoxal + Hydrogen peroxide (R01711, EC 1.4.3.5). Catalysed by pyridoxamine 5'-phosphate oxidase: pnpo.
  (R)-S-Lactoylglutathione <=> (R)-Lactate. (R)-S-Lactoylglutathione + H2O <=> Glutathione + (R)-Lactate (R01736, EC 3.1.2.6). Catalysed by hydroxyacylglutathione hydrolase: hagh (125983415).
  D-Sorbitol <=> alpha-D-Glucose. D-Sorbitol + NADP+ <=> alpha-D-Glucose + NADPH + H+ (R01787, EC 1.1.1.21). Catalysed by aldehyde reductase: akr1b1.2.
  Sedoheptulose <=> Sedoheptulose 7-phosphate. ATP + Sedoheptulose <=> ADP + Sedoheptulose 7-phosphate (R01844, EC 2.7.1.14). Catalysed by sedoheptulokinase: shpk (125982677).
  D-Glucosamine <=> D-Glucosamine 6-phosphate. ATP + D-Glucosamine <=> ADP + D-Glucosamine 6-phosphate (R01961, EC 2.7.1.1). Catalysed by hexokinase: 125966946, 125969150, 125982330, hk2.
  Histamine <=> Imidazole-4-acetaldehyde. Histamine + Oxygen + H2O <=> Imidazole-4-acetaldehyde + Ammonia + Hydrogen peroxide (R02150, EC 1.4.3.22). Catalysed by diamine oxidase: aoc1.
  Imidazole-4-acetaldehyde <=> Imidazole-4-acetate. Imidazole-4-acetaldehyde + NAD+ + H2O <=> Imidazole-4-acetate + NADH + H+ (R04065, EC 1.2.1.3). Catalysed by aldehyde dehydrogenase (NAD+): 125972235, 125975135, aldh3a2b, aldh16a1; aldehyde dehydrogenase family 9 member A1: 125975329, 125985388; aldehyde dehydrogenase family 7 member A1: aldh7a1.
  Histamine <=> N-Methylhistamine. S-Adenosyl-L-methionine + Histamine <=> S-Adenosyl-L-homocysteine + N-Methylhistamine (R02155, EC 2.1.1.8). Catalysed by histamine N-methyltransferase: hnmt (125973188).
  N-Methylhistamine <=> Methylimidazole acetaldehyde. N-Methylhistamine + H2O + Oxygen <=> Methylimidazole acetaldehyde + Ammonia + Hydrogen peroxide (R04674, EC 1.4.3.22, 1.4.3.4). Catalysed by monoamine oxidase: maoa; diamine oxidase: aoc1.
  Methylimidazole acetaldehyde <=> Methylimidazoleacetic acid. Methylimidazole acetaldehyde + NAD+ + H2O <=> Methylimidazoleacetic acid + NADH + H+ (R04996, EC 1.2.1.5). Catalysed by aldehyde dehydrogenase (NAD(P)+): aldh3b1, aldh3b4.
  5alpha-Pregnane-3,20-dione <=> Progesterone. 5alpha-Pregnane-3,20-dione + NADP+ <=> Progesterone + NADPH + H+ (R02208, EC 1.3.1.22). Catalysed by 3-oxo-5-alpha-steroid 4-dehydrogenase 1: srd5a1; 3-oxo-5-alpha-steroid 4-dehydrogenase 2: srd5a2b; 3-oxo-5-alpha-steroid 4-dehydrogenase 3 / polyprenol reductase: srd5a3.
  Prostaglandin H2 <=> Prostaglandin G2. Prostaglandin H2 + Acceptor + H2O <=> Prostaglandin G2 + Reduced acceptor (R00073, EC 1.14.99.1). Catalysed by prostaglandin-endoperoxide synthase 1: pdcl (125979992), ptgs1 (125994037); prostaglandin-endoperoxide synthase 2: ptgs2b (125968914).
  Prostaglandin G2 <=> Arachidonate. Arachidonate + 2 Oxygen <=> Prostaglandin G2 (R01590, EC 1.14.99.1). Catalysed by prostaglandin-endoperoxide synthase 1: pdcl, ptgs1; prostaglandin-endoperoxide synthase 2: ptgs2b.
  Arachidonate <=> Phosphatidylcholine. Phosphatidylcholine + H2O <=> 1-Acyl-sn-glycero-3-phosphocholine + Arachidonate (R01317, EC 3.1.1.4). Catalysed by secretory phospholipase A2: pla2g1b, pla2g12a, 125969511, pla2g12b, 125979655, pla2g10; phospholipase B1, membrane-associated: plb1, si:dkey-177p2.18, 125990671; cytosolic phospholipase A2: pla2g4ab, 125978485; calcium-independent phospholipase A2: pla2g6; HRAS-like suppressor 3: 125984616, plaat1l.
  12(S)-HPETE <=> Hepoxilin A3 (R07039, EC 5.4.4.7). Catalysed by hydroperoxy icosatetraenoate dehydratase/isomerase: 125990038, 125990039.
  12(S)-HPETE <=> Hepoxilin B3 (R07040, EC 5.4.4.7). Catalysed by hydroperoxy icosatetraenoate dehydratase/isomerase: 125990038, 125990039.
  Arachidonate <=> 8(S)-HPETE. Arachidonate + Oxygen <=> 8(S)-HPETE (R07053, EC 1.13.11.-). Catalysed by arachidonate 15-lipoxygenase (second type) / 8-lipoxygenase (S-type): 125969409, 125969411, 125969412, 125969422.
  Prostaglandin H2 <=> Prostaglandin I2 (R02267, EC 5.3.99.4). Catalysed by prostacyclin synthase: ptgis (125976828), 125976858.
  Prostaglandin D2 <=> Prostaglandin H2. Prostaglandin H2 <=> Prostaglandin D2 (R02266, EC 5.3.99.2). Catalysed by prostaglandin-H2 D-isomerase: 125985677.
  Thromboxane A2 <=> Prostaglandin H2. Prostaglandin H2 <=> Thromboxane A2 (R02268, EC 5.3.99.5). Catalysed by thromboxane-A synthase: tbxas1 (125971176).
  Nicotinamide-beta-riboside <=> Nicotinamide. Nicotinamide-beta-riboside + Orthophosphate <=> Nicotinamide + alpha-D-Ribose 1-phosphate (R02294, EC 2.4.2.1). Catalysed by purine-nucleoside phosphorylase: pnp6, pnp4a, 125985207, pnp5a.
  Nicotinamide-beta-riboside <=> Nicotinamide D-ribonucleotide. Nicotinamide D-ribonucleotide + H2O <=> Nicotinamide-beta-riboside + Orthophosphate (R02323, EC 3.1.3.5). Catalysed by 5'-nucleotidase: nt5c2b, 125970313, nt5c2l1, 125980908, nt5c1aa, 125990336, 125991690, 125991691; 5'-nucleotidase: nt5e.
  Nicotinamide D-ribonucleotide <=> NAD+. NAD+ + H2O <=> AMP + Nicotinamide D-ribonucleotide (R00103, EC 3.6.1.22, 3.6.1.9). Catalysed by ectonucleotide pyrophosphatase/phosphodiesterase family member 1/3: 125987394, enpp1; NAD+ diphosphatase: nudt12.
  Nicotinamide D-ribonucleotide <=> NAD+. ATP + Nicotinamide D-ribonucleotide <=> Diphosphate + NAD+ (R00137, EC 2.7.7.1, 2.7.7.18). Catalysed by nicotinamide mononucleotide adenylyltransferase: nmnat3, nmnat2, nmnat1.
  Nicotinamide D-ribonucleotide <=> Nicotinamide. Nicotinamide D-ribonucleotide + Diphosphate <=> Nicotinamide + 5-Phospho-alpha-D-ribose 1-diphosphate (R01271, EC 2.4.2.12). Catalysed by nicotinamide phosphoribosyltransferase: nampt1 (125992337).
  Nicotinamide-beta-riboside <=> Nicotinamide D-ribonucleotide. ATP + Nicotinamide-beta-riboside <=> ADP + Nicotinamide D-ribonucleotide (R02324, EC 2.7.1.22). Catalysed by nicotinamide/nicotinate riboside kinase: mibp2, mibp, 125984553.
  Bilirubin <=> Bilirubin beta-diglucuronide. 2 UDP-glucuronate + Bilirubin <=> 2 UDP + Bilirubin beta-diglucuronide (R02389, EC 2.4.1.17). Catalysed by glucuronosyltransferase: 125967405, 125967406, 125967419, 125970791, 125973676, ugt5g1, 125982328, 125984827, 125994052, 125994057.
  Bilirubin <=> Biliverdin. Bilirubin + NAD+ <=> Biliverdin + NADH + H+ (R02391, EC 1.3.1.24). Catalysed by biliverdin reductase: blvra (125985518); biliverdin reductase / flavin reductase: blvrb (125972512).
  Bilirubin <=> Biliverdin. Bilirubin + NADP+ <=> Biliverdin + NADPH + H+ (R02393, EC 1.3.1.24). Catalysed by biliverdin reductase: blvra; biliverdin reductase / flavin reductase: blvrb.
  Cysteamine <=> Hypotaurine. Cysteamine + Oxygen <=> Hypotaurine (R02467, EC 1.13.11.19). Catalysed by cysteamine dioxygenase: 125978213, adoa (125990977).
  Deoxycytidine <=> Deoxyuridine. Deoxycytidine + H2O <=> Deoxyuridine + Ammonia (R02485, EC 3.5.4.5). Catalysed by cytidine deaminase: cdab.
  Deoxyuridine <=> dUMP. ATP + Deoxyuridine <=> ADP + dUMP (R02099, EC 2.7.1.21). Catalysed by thymidine kinase: tk1.
  Deoxyuridine <=> dUMP. dUMP + H2O <=> Deoxyuridine + Orthophosphate (R02102, EC 3.1.3.5, 3.1.3.89). Catalysed by 5'-nucleotidase: nt5c2b, 125970313, nt5c2l1, 125980908, nt5c1aa, 125990336, 125991690, 125991691; 5'-deoxynucleotidase: hddc2; 5'-nucleotidase: nt5e.
  Deoxyuridine <=> Uracil. Deoxyuridine + Orthophosphate <=> Uracil + 2-Deoxy-D-ribose 1-phosphate (R02484, EC 2.4.2.3, 2.4.2.4, 2.4.2.1). Catalysed by uridine phosphorylase: upp2, upp1; thymidine phosphorylase: tymp; purine-nucleoside phosphorylase: pnp6, pnp4a, 125985207, pnp5a.
  (R)-Lactaldehyde <=> Methylglyoxal. (R)-Lactaldehyde + NAD+ <=> Methylglyoxal + NADH + H+ (R02527, EC 1.1.1.79). Catalysed by glyoxylate/hydroxypyruvate reductase: grhprb, grhpra.
  (R)-S-Lactoylglutathione <=> Methylglyoxal. (R)-S-Lactoylglutathione <=> Glutathione + Methylglyoxal (R02530, EC 4.4.1.5). Catalysed by lactoylglutathione lyase: glo1 (125966742), 125982416.
  Prostaglandin F2alpha <=> Prostaglandin E2. Prostaglandin F2alpha + NADP+ <=> Prostaglandin E2 + NADPH + H+ (R02581, EC 1.1.1.184, 1.1.1.189). Catalysed by carbonyl reductase 1: cbr1.
  Prostaglandin E2 <=> Prostaglandin H2. Prostaglandin H2 <=> Prostaglandin E2 (R02265, EC 5.3.99.3). Catalysed by microsomal prostaglandin-E synthase 2: ptgesl (125994112); microsomal prostaglandin-E synthase 1: ptges (125979782); cytosolic prostaglandin-E synthase: 125987772, 125989474.
  N-Trimethyl-2-aminoethylphosphonate <=> CMP-N-trimethyl-2-aminoethylphosphonate. CTP + N-Trimethyl-2-aminoethylphosphonate <=> Diphosphate + CMP-N-trimethyl-2-aminoethylphosphonate (R02590, EC 2.7.7.15). Catalysed by choline-phosphate cytidylyltransferase: 125981830, pcyt1aa, 125985718.
  CMP-N-trimethyl-2-aminoethylphosphonate <=> Diacylglyceryl-N-trimethyl-2-aminoethylphosphonate. CMP-N-trimethyl-2-aminoethylphosphonate + 1,2-Diacyl-sn-glycerol <=> CMP + Diacylglyceryl-N-trimethyl-2-aminoethylphosphonate (R04922, EC 2.7.8.2). Catalysed by diacylglycerol cholinephosphotransferase: 125992502, 125992503; choline/ethanolamine phosphotransferase: cept1b.
  beta-D-Fructose 2,6-bisphosphate <=> beta-D-Fructose 6-phosphate. beta-D-Fructose 2,6-bisphosphate + H2O <=> beta-D-Fructose 6-phosphate + Orthophosphate (R02731, EC 3.1.3.46). Catalysed by 6-phosphofructo-2-kinase / fructose-2,6-biphosphatase 3: pfkfb3 (125992221); fructose-2,6-bisphosphatase: 125970456, tigara (125970458).
  beta-D-Fructose 6-phosphate <=> alpha-D-Glucose 6-phosphate. alpha-D-Glucose 6-phosphate <=> beta-D-Fructose 6-phosphate (R02740, EC 5.3.1.9). Catalysed by glucose-6-phosphate isomerase: gpib, 125970114.
  2-Deoxy-D-ribose 1-phosphate <=> 2-Deoxy-D-ribose 5-phosphate (R02749, EC 5.4.2.7). Catalysed by phosphoglucomutase / phosphopentomutase: pgm2.
  2-Deoxy-D-ribose 5-phosphate <=> D-Glyceraldehyde 3-phosphate. 2-Deoxy-D-ribose 5-phosphate <=> D-Glyceraldehyde 3-phosphate + Acetaldehyde (R01066, EC 4.1.2.4). Catalysed by deoxyribose-phosphate aldolase: dera (125992348).
  2-Deoxy-D-ribose 5-phosphate <=> Deoxyribose. 2-Deoxy-D-ribose 5-phosphate + ADP <=> Deoxyribose + ATP (R02750, EC 2.7.1.15). Catalysed by ribokinase: rbks.
